One subsystem of ModelinRefCondition_pap (SystemsBioinformatics/cbmpy), a genome-scale metabolic model of an organism or community that the file does not name: 12 reactions.
The model file names no subsystems; reactions are grouped by the subsystem or pathway that their identifiers have in BiGG, VMH, KEGG or MetaCyc, so a group may be only a fragment of its pathway.

- D-Glucose 6-phosphate + NADP+ -> H+ + NADPH + 6-phospho-D-glucono-1,5-lactone in the cytosol. beta-D-Glucose-6-phosphate_NADP+ 1-oxoreductase (EC 1.1.1.363, 1.1.1.49), no gene assigned.
- H2O + 6-phospho-D-glucono-1,5-lactone -> H+ + 6-Phospho-D-gluconate in the cytosol. 6-phosphogluconolactonase (EC 3.1.1.31), no gene assigned.
- NADP+ + 6-Phospho-D-gluconate -> CO2 + NADPH + D-Ribulose 5-phosphate in the cytosol. phosphogluconate dehydrogenase (EC 1.1.1.351, 1.1.1.44), no gene assigned.
- alpha-D-Ribose 5-phosphate <-> D-Ribulose 5-phosphate in the cytosol. ribose-5-phosphate isomerase (EC 5.3.1.6), no gene assigned.
- D-Ribulose 5-phosphate <-> D-Xylulose 5-phosphate in the cytosol. ribulose 5-phosphate 3-epimerase (EC 5.1.3.1), no gene assigned.
- alpha-D-Ribose 5-phosphate + D-Xylulose 5-phosphate <-> Glyceraldehyde 3-phosphate + Sedoheptulose 7-phosphate in the cytosol. transketolase (EC 2.2.1.1), no gene assigned.
- Glyceraldehyde 3-phosphate + Sedoheptulose 7-phosphate <-> D-Erythrose 4-phosphate + D-Fructose 6-phosphate in the cytosol. transaldolase (EC 2.2.1.2), no gene assigned.
- Sedoheptulose 1,7-bisphosphate <-> D-Erythrose 4-phosphate + Dihydroxyacetone phosphate in the cytosol. Sedoheptulose 1,7-bisphosphate D-glyceraldehyde-3-phosphate-lyase (EC 4.1.2, 4.1.2.13), no gene assigned.
- D-Erythrose 4-phosphate + D-Xylulose 5-phosphate <-> Glyceraldehyde 3-phosphate + D-Fructose 6-phosphate in the cytosol. transketolase(2) (EC 2.2.1.1), no gene assigned.
- ATP + Sedoheptulose 7-phosphate -> ADP + H+ + Sedoheptulose 1,7-bisphosphate in the cytosol. phosphofructokinase (s7p) (EC 2.7.1, 2.7.1.11), no gene assigned.
- H2O + Sedoheptulose 1,7-bisphosphate -> Phosphate + Sedoheptulose 7-phosphate in the cytosol. sedoheptulose-bisphosphatase (EC 3.1.3.11, 3.1.3.37), no gene assigned.
- D-Glucose 6-phosphate + NADP+ -> H+ + NADPH + 6-phospho-D-glucono-1,5-lactone in the cytosol. glucose 6-phosphate dehydrogenase, no gene assigned.

Subsystem: Pentose phosphate pathway